E. coli iJR904 (bioasp/meneco-pp): Inorganic Ion Transport and Metabolism
Organism: an organism or community that the file does not name
82 reactions.
The model file names no subsystems; reactions are grouped by the subsystem or pathway that their identifiers have in BiGG, VMH, KEGG or MetaCyc, so a group may be only a fragment of its pathway.

reaction | equation | compartment | EC | gene rule | PMID
Silver transport out via proton antiport | Silver [cytosol] + H+ [extraorganism] -> H+ [cytosol] + Silver [extraorganism] | several | - | - | -
Aerobactin reductase | 2 arbtn-fe3 + FADH2 -> 2 H+ + 2 Fe2+ + FAD + 2 Aerobactin minus Fe3 | cytosol | - | - | -
Aerobactin secretion (to periplasm) | Aerobactin minus Fe3 [cytosol] + H+ [periplasm] -> H+ [cytosol] + Aerobactin minus Fe3 [periplasm] | several | - | - | -
Iron (Fe+2) transport out via proton antiport (periplasm) | Fe2+ [cytosol] + H+ [periplasm] -> H+ [cytosol] + Fe2+ [periplasm] | several | - | - | -
Iron (II) transport in via proton symport (periplasm) | Fe2+ [periplasm] + H+ [periplasm] -> H+ [cytosol] + Fe2+ [cytosol] | several | - | - | -
Iron (+2) transport in via permease (no H+) | Fe2+ [periplasm] -> Fe2+ [cytosol] | several | - | - | -
Ferroxidase | 4 Fe2+ + 4 H+ + O2 -> 2 H2O + 4 Iron (Fe3+) | periplasm | 1.16.3.1 | - | -
Iron (III) transport via ABC system (periplasm to cytoplasm) | ATP C10H12N5O13P3 [cytosol] + Iron (Fe3+) [periplasm] + H2O [cytosol] -> ADP C10H12N5O10P2 [cytosol] + H+ [cytosol] + Iron (Fe3+) [cytosol] + Phosphate [cytosol] | several | 3.6.3.30 | - | -
Aerobactin reductase | 2 arbtn-fe3 + Reduced FMN -> 2 H+ + FMN C17H19N4O9P + 2 Fe2+ + 2 Aerobactin minus Fe3 | cytosol | - | - | -
Aerobactin reductase | 2 arbtn-fe3 + Reduced riboflavin -> 2 H+ + Riboflavin C17H20N4O6 + 2 Fe2+ + 2 Aerobactin minus Fe3 | cytosol | - | - | -
Aerobactin Fe-loading reaction (spontaneous) | Aerobactin minus Fe3 + Iron (Fe3+) -> arbtn-fe3 | extraorganism | - | - | -
Arsenate reductase | Arsenate + 2 Reduced glutathione -> H2O + Oxidized glutathione + Arsenite | cytosol | 1.20.4.1 | - | -
Calcium / sodium antiporter (1:1) | Calcium [cytosol] + Sodium [periplasm] <-> Sodium [cytosol] + Calcium [periplasm] | several | - | - | -
Coprogen(Fe(III)) reductase | 2 Coprogen + Reduced FMN -> 2 H+ + FMN C17H19N4O9P + 2 Fe2+ + 2 cpgn-un | cytosol | - | - | -
Coprogen unloaded secretion | cpgn-un [cytosol] + H+ [periplasm] -> H+ [cytosol] + cpgn-un [periplasm] | several | - | - | -
Coprogen unloaded secretion (extracellular) | cpgn-un [periplasm] + H+ [periplasm] -> H+ [cytosol] + cpgn-un [extraorganism] | several | - | - | -
Coprogen Fe-loading reaction (spontaneaous) | cpgn-un + Iron (Fe3+) -> Coprogen | extraorganism | - | - | -
Coprogen(Fe(III)) reductase | 2 Coprogen + Reduced riboflavin -> 2 H+ + Riboflavin C17H20N4O6 + 2 Fe2+ + 2 cpgn-un | cytosol | - | - | -
Copper (Cu +1) ABC transporter (periplasm) | ATP C10H12N5O13P3 [cytosol] + Cu+ [cytosol] + H2O [cytosol] -> ADP C10H12N5O10P2 [cytosol] + H+ [cytosol] + Cu+ [periplasm] + Phosphate [cytosol] | several | 3.6.3.54 | - | -
Cuprous Oxidase (Cu+1) | 4 Cu+ + 4 H+ + O2 -> 2 H2O + 4 Copper | periplasm | 1.16.3 | - | -
Copper transport in via permease (no H+) | Copper [periplasm] -> Copper [cytosol] | several | - | - | -
Copper (Cu+2) ABC transporter (periplasm) | ATP C10H12N5O13P3 [cytosol] + Copper [cytosol] + H2O [cytosol] -> ADP C10H12N5O10P2 [cytosol] + H+ [cytosol] + Phosphate [cytosol] + Copper [periplasm] | several | 3.6.3, 3.6.3.4 | - | -
Cyanide sulfurtransferase (periplasmic) | Hydrogen cyanide + Thiosulfate -> Thiocyanate + Sulfite + H+ | periplasm | 2.8.1.1 | - | -
FMNH2-dependent monooxygenase | Reduced FMN + Isethionic acid + O2 -> Sulfite + H+ + FMN C17H19N4O9P + Glycolaldehyde + H2O | cytosol | 1.14.14.5 | - | -
FMNH2-dependent monooxygenase (methanesulfonate) | Reduced FMN + Methanesulfonate + O2 -> Sulfite + H+ + FMN C17H19N4O9P + Formaldehyde + H2O | cytosol | 1.14.14.34, 1.14.14.5, 1.14.14. | - | -
FMNH2-dependent monooxygenase (ethanesulfonate) | Ethanesulfonate + Reduced FMN + O2 -> Sulfite + H+ + FMN C17H19N4O9P + H2O + Acetaldehyde | cytosol | - | - | -
FMNH2-dependent monooxygenase (butanesulfonate) | Butanesulfonate + Reduced FMN + O2 -> Sulfite + H+ + FMN C17H19N4O9P + H2O + Butanal C4H8O | cytosol | 1.14.14.5 | - | -
FMNH2-dependent monooxygenase (sulfoacetate) | Reduced FMN + O2 + Sulfoacetate -> Sulfite + H+ + FMN C17H19N4O9P + H2O + Glyoxylate | cytosol | - | - | -
Iron transport from ferric-dicitrate via ABC system (periplasm) | ATP C10H12N5O13P3 [cytosol] + Fe(III)dicitrate [periplasm] + H2O [cytosol] -> ADP C10H12N5O10P2 [cytosol] + H+ [cytosol] + Iron (Fe3+) [cytosol] + 2 Citrate [cytosol] + Phosphate [cytosol] | several | - | - | -
Ferric 2,3-dihydroxybenzoylserine transport via ABC system (periplasm) | ATP C10H12N5O13P3 [cytosol] + Ferric 2,3-dihydroxybenzoylserine [periplasm] + H2O [cytosol] -> ADP C10H12N5O10P2 [cytosol] + H+ [cytosol] + Ferric 2,3-dihydroxybenzoylserine [cytosol] + Phosphate [cytosol] | several | - | - | -
Release of Fe(III) from ferric 2,3-dihydroxybenzoylserine | Ferric 2,3-dihydroxybenzoylserine -> Iron (Fe3+) + 2,3-dihydroxybenzoylserine | cytosol | - | - | -
Ferric-dicitrate transport via ABC system (periplasm) | ATP C10H12N5O13P3 [cytosol] + Fe(III)hydroxamate [periplasm] + H2O [cytosol] -> ADP C10H12N5O10P2 [cytosol] + H+ [cytosol] + Fe(III)hydroxamate [cytosol] + Phosphate [cytosol] | several | - | - | -
Fe(III)hydroxamate reductase | FADH2 + 2 Fe(III)hydroxamate -> 2 H+ + 2 fe3hox-un + 2 Fe2+ + FAD | cytosol | - | - | -
Fe(III)hydroxamate unloaded secretion | fe3hox-un [cytosol] + H+ [periplasm] -> H+ [cytosol] + fe3hox-un [periplasm] | several | - | - | -
Fe(III)hydroxamate unloaded secretion (extracellular) | fe3hox-un [periplasm] + H+ [periplasm] -> H+ [cytosol] + fe3hox-un [extraorganism] | several | - | - | -
Fe(III) hydroxamate Fe-loading reaction (spontaneaous) | Iron (Fe3+) + fe3hox-un -> Fe(III)hydroxamate | extraorganism | - | - | -
Fe(III)hydroxamate reductase | 2 Fe(III)hydroxamate + Reduced FMN -> 2 H+ + FMN C17H19N4O9P + 2 fe3hox-un + 2 Fe2+ | cytosol | - | - | -
Ferrichrome reductase | FADH2 + 2 Ferrichrome -> 2 H+ + 2 fecrm-un + 2 Fe2+ + FAD | cytosol | - | - | -
Ferrichrome (minus Fe) secretion (to periplasm) | fecrm-un [cytosol] + H+ [periplasm] -> fecrm-un [periplasm] + H+ [cytosol] | several | - | - | -
Ferrichrome (minus Fe) secretion (to extracellular) | fecrm-un [periplasm] + H+ [periplasm] -> H+ [cytosol] + fecrm-un [extraorganism] | several | - | - | -
Ferrichrome Fe(III)-loading reaction (spontaneous) | Iron (Fe3+) + fecrm-un -> Ferrichrome | extraorganism | - | - | -
Ferrichrome reductase | 2 Ferrichrome + Reduced riboflavin -> 2 H+ + 2 fecrm-un + Riboflavin C17H20N4O6 + 2 Fe2+ | cytosol | - | - | -
Fe-enterobactin reduction (Fe(III)-unloading) | FADH2 + 2 Fe-enterobactin -> 2 H+ + 2 Enterochelin + 2 Fe2+ + FAD | cytosol | - | - | -
Enterochelin Esterase | Enterochelin + 3 H2O -> 3 H+ + 3 2,3-dihydroxybenzoylserine | cytosol | 3.1.1 | - | -
Fe-enterobactin reduction (Fe(III)-unloading) | 2 Fe-enterobactin + Reduced FMN -> 2 H+ + FMN C17H19N4O9P + 2 Enterochelin + 2 Fe2+ | cytosol | - | - | -
Fe-enterobactin reduction (Fe(III)-unloading) | 2 Fe-enterobactin + Reduced riboflavin -> 2 H+ + 2 Enterochelin + Riboflavin C17H20N4O6 + 2 Fe2+ | cytosol | - | - | -
Enterobactin Fe(III) binding (spontaneous) | Enterochelin + Iron (Fe3+) -> Fe-enterobactin | extraorganism | - | - | -
Ferroxamine reductase | FADH2 + 2 Generic ferrioxamine-Fe-III -> 2 H+ + 2 feoxam-un + 2 Fe2+ + FAD | cytosol | - | - | -
Ferroxamine reductase | 2 Generic ferrioxamine-Fe-III + Reduced FMN -> 2 H+ + FMN C17H19N4O9P + 2 feoxam-un + 2 Fe2+ | cytosol | - | - | -
Ferroxamine reductase | 2 Generic ferrioxamine-Fe-III + Reduced riboflavin -> 2 H+ + 2 feoxam-un + Riboflavin C17H20N4O6 + 2 Fe2+ | cytosol | - | - | -
Ferroxamine Fe3-loading reaction (spontaneous) | Iron (Fe3+) + feoxam-un -> Generic ferrioxamine-Fe-III | extraorganism | - | - | -
Hydrogen sulfide oxidation | Hydrogen sulfide + 2 O2 -> 2 H+ + Sulfate | cytosol | - | - | -
Mercury (Hg+2) transport out via proton antiport (periplasm) | H+ [periplasm] + Mercury charged 2 Hg [cytosol] -> H+ [cytosol] + Mercury charged 2 Hg [periplasm] | several | - | - | -
Magnesium (+2) transport in via diffusion | Magnesium [periplasm] -> Magnesium [cytosol] | several | - | - | -
Magnesium (Mg+2) ABC transporter (ubtake, periplasm) | ATP C10H12N5O13P3 [cytosol] + H2O [cytosol] + Magnesium [periplasm] -> ADP C10H12N5O10P2 [cytosol] + H+ [cytosol] + Phosphate [cytosol] + Magnesium [cytosol] | several | 3.6.3.2 | - | -
Molybdate transport via ABC system (periplasm) | ATP C10H12N5O13P3 [cytosol] + H2O [cytosol] + Molybdate [periplasm] -> ADP C10H12N5O10P2 [cytosol] + Molybdate [cytosol] + H+ [cytosol] + Phosphate [cytosol] | several | 3.6.3.29 | - | -
Nitrious oxide transport (diffusion) | Nitrous oxide [periplasm] <-> Nitrous oxide [cytosol] | several | - | - | -
Sodium proton antiporter (H:NA is 2) (periplasm) | 2 H+ [periplasm] + Sodium [cytosol] -> 2 H+ [cytosol] + Sodium [periplasm] | several | - | - | -
Sodium transport out via proton antiport (cytoplasm to periplasm) | H+ [periplasm] + Sodium [cytosol] -> H+ [cytosol] + Sodium [periplasm] | several | - | - | -
NO transport (diffusion) | Nitric oxide [periplasm] <-> Nitric oxide [cytosol] | several | - | - | -
O2 transport via diffusion (periplasm) | O2 [periplasm] <-> O2 [cytosol] | several | - | - | -
Phosphate transport via ABC system (uptake, periplasm) | ATP C10H12N5O13P3 [cytosol] + H2O [cytosol] + Phosphate [periplasm] -> ADP C10H12N5O10P2 [cytosol] + H+ [cytosol] + 2 Phosphate [cytosol] | several | 3.6.3.27 | - | -
SO2 transport via diffusion (periplasm) | Sulfur dioxide [periplasm] <-> Sulfur dioxide [cytosol] | several | - | - | -
Sulfate transport via ABC system (periplasm) | ATP C10H12N5O13P3 [cytosol] + H2O [cytosol] + Sulfate [periplasm] -> ADP C10H12N5O10P2 [cytosol] + H+ [cytosol] + Sulfate [cytosol] + Phosphate [cytosol] | several | 3.6.3.25 | - | -
Thiosulfate transport via ABC system (periplasm) | ATP C10H12N5O13P3 [cytosol] + H2O [cytosol] + Thiosulfate [periplasm] -> ADP C10H12N5O10P2 [cytosol] + H+ [cytosol] + Phosphate [cytosol] + Thiosulfate [cytosol] | several | 3.6.3.25 | - | -
Cadmium (Cd+2) ABC transporter (periplasm) | ATP C10H12N5O13P3 [cytosol] + Cadmium [cytosol] + H2O [cytosol] -> ADP C10H12N5O10P2 [cytosol] + H+ [cytosol] + Cadmium [periplasm] + Phosphate [cytosol] | several | 3.6.3.3, 3.6.3.46 | - | -
Cadmium (+2) transport in via permease (no H+) | Cadmium [periplasm] -> Cadmium [cytosol] | several | - | - | -
Cobalt (Co+2) ABC transporter (periplasm) | ATP C10H12N5O13P3 [cytosol] + Co2+ [cytosol] + H2O [cytosol] -> ADP C10H12N5O10P2 [cytosol] + H+ [cytosol] + Co2+ [periplasm] + Phosphate [cytosol] | several | - | - | -
Cobalt transport in via permease (no H+) | Co2+ [periplasm] -> Co2+ [cytosol] | several | - | - | -
Potassium ABC transporter (periplasm) | ATP C10H12N5O13P3 [cytosol] + H2O [cytosol] + Potassium [periplasm] -> ADP C10H12N5O10P2 [cytosol] + H+ [cytosol] + Phosphate [cytosol] + Potassium [cytosol] | several | 3.6.3.10, 3.6.3.12 | - | -
Potassium transport out via proton antiport (periplasm) | H+ [periplasm] + Potassium [cytosol] -> H+ [cytosol] + Potassium [periplasm] | several | - | - | -
Potassium transport in via proton symport (periplasm) | H+ [periplasm] + Potassium [periplasm] -> H+ [cytosol] + Potassium [cytosol] | several | - | - | -
Manganese (Mn+2) transport out via proton antiport (periplasm) | H+ [periplasm] + Manganese [cytosol] -> H+ [cytosol] + Manganese [periplasm] | several | - | - | -
Manganese transport in via permease (no H+) | Manganese [periplasm] -> Manganese [cytosol] | several | - | - | -
Nickle (Ni+2) transport out via proton antiport (periplasm) | H+ [periplasm] + Nickel [cytosol] -> H+ [cytosol] + Nickel [periplasm] | several | - | - | -
Nickel (+2) transport in via permease (no H+) | Nickel [periplasm] -> Nickel [cytosol] | several | - | - | -
Nitrite transport in via proton symport, reversible (periplasm) | H+ [periplasm] + Nitrite [periplasm] <-> Nitrite [cytosol] + H+ [cytosol] | several | - | - | -
Nitrate transport in via nitrite antiport (periplasm) | Nitrite [cytosol] + Nitrate [periplasm] -> Nitrate [cytosol] + Nitrite [periplasm] | several | - | - | -
Zinc (Zn+2) ABC transporter, efflux (periplasm) | ATP C10H12N5O13P3 [cytosol] + H2O [cytosol] + Zinc [cytosol] -> ADP C10H12N5O10P2 [cytosol] + H+ [cytosol] + Phosphate [cytosol] + Zinc [periplasm] | several | 3.6.3.5 | - | -
Zinc transport in via permease (no H+) | Zinc [periplasm] -> Zinc [cytosol] | several | - | - | -
Zinc (Zn+2) transport out via proton antiport (periplasm) | H+ [periplasm] + Zinc [cytosol] -> H+ [cytosol] + Zinc [periplasm] | several | - | - | -
Zinc (Zn+2) transport via ABC system (periplasm) | ATP C10H12N5O13P3 [cytosol] + H2O [cytosol] + Zinc [periplasm] -> Zinc [cytosol] + ADP C10H12N5O10P2 [cytosol] + H+ [cytosol] + Phosphate [cytosol] | several | 3.6.3.5 | - | -